A KEGG organism pathway
Organism: Arthrobacter sp. PGP41 (Prokaryotes > Bacteria > Actinomycetota > Arthrobacter)
The steps and any description are KEGG's general ones. This genome's genes are matched to them by orthology.

[Reactions]
- L-Tyrosine <=> 3-(4-Hydroxyphenyl)pyruvate. L-Tyrosine + 2-Oxoglutarate <=> 3-(4-Hydroxyphenyl)pyruvate + L-Glutamate (R00734, EC 2.6.1.1, 2.6.1.9). Catalysed by aspartate aminotransferase: C3B78_06770, C3B78_14355; histidinol-phosphate aminotransferase: hisC (C3B78_04750), C3B78_06975, C3B78_17640, C3B78_19015.
- 2-Hydroxy-5-carboxymethylmuconate semialdehyde <=> 5-Carboxymethyl-2-hydroxymuconate. 2-Hydroxy-5-carboxymethylmuconate semialdehyde + NAD+ + H2O <=> 5-Carboxymethyl-2-hydroxymuconate + NADH + H+ (R04418, EC 1.2.1.60). Catalysed by 5-carboxymethyl-2-hydroxymuconic-semialdehyde dehydrogenase: hpaE (C3B78_18125).
- Maleylpyruvate <=> 3-Fumarylpyruvate (R03868, EC 5.2.1.4). Catalysed by maleylpyruvate isomerase: C3B78_07140.
- 4-Hydroxyphenylacetate => 3,4-Dihydroxyphenylacetate. 4-Hydroxyphenylacetate + Oxygen + NADH + H+ <=> 3,4-Dihydroxyphenylacetate + NAD+ + H2O (R02698, EC 1.14.14.9). Catalysed by 4-hydroxyphenylacetate 3-monooxygenase: C3B78_09125.
- 2-Hydroxyhepta-2,4-dienedioate => 2,4-Dihydroxyhept-2-enedioate. 2-Hydroxyhepta-2,4-dienedioate + H2O <=> 2,4-Dihydroxyhept-2-enedioate (R06897, EC 4.2.1.-). Catalysed by 2-oxo-hept-3-ene-1,7-dioate hydratase: hpaH (C3B78_18135).
- 2,4-Dihydroxyhept-2-enedioate => Succinate semialdehyde. Succinate semialdehyde + Pyruvate <=> 2,4-Dihydroxyhept-2-enedioate (R01647, EC 4.1.2.52). Catalysed by 4-hydroxy-2-oxoheptanedioate aldolase: C3B78_18140.
- Succinate semialdehyde => Succinate. Succinate semialdehyde + NAD+ + H2O <=> Succinate + NADH + H+ (R00713, EC 1.2.1.16). Catalysed by succinate-semialdehyde dehydrogenase / glutarate-semialdehyde dehydrogenase: C3B78_04350, C3B78_05910, C3B78_08665, C3B78_08785, C3B78_08910, C3B78_09305.
- Succinate semialdehyde => Succinate. Succinate semialdehyde + NADP+ + H2O <=> Succinate + NADPH + H+ (R00714, EC 1.2.1.16, 1.2.1.79). Catalysed by succinate-semialdehyde dehydrogenase / glutarate-semialdehyde dehydrogenase: C3B78_04350, C3B78_05910, C3B78_08665, C3B78_08785, C3B78_08910, C3B78_09305.
- 2-Oxohept-3-enedioate => 2,4-Dihydroxyhept-2-enedioate. 2-Oxohept-3-enedioate + H2O <=> 2,4-Dihydroxyhept-2-enedioate (R04132, EC 4.2.1.-). Catalysed by 2-oxo-hept-3-ene-1,7-dioate hydratase: hpaH.
- 3-Hydroxyphenylacetate => 3,4-Dihydroxyphenylacetate. 3-Hydroxyphenylacetate + Oxygen + NADH + H+ <=> 3,4-Dihydroxyphenylacetate + NAD+ + H2O (R03299, EC 1.14.14.9). Catalysed by 4-hydroxyphenylacetate 3-monooxygenase: C3B78_09125.
- 3,4-Dihydroxyphenylethyleneglycol <=> 3,4-Dihydroxymandelaldehyde. 3,4-Dihydroxyphenylethyleneglycol + NAD+ <=> 3,4-Dihydroxymandelaldehyde + NADH + H+ (R04880, EC 1.1.1.1). Catalysed by alcohol dehydrogenase, propanol-preferring: C3B78_11130, C3B78_14730.

The pathway described above: Tyrosine metabolism - Arthrobacter sp. PGP41
KEGG pathway arth00350
Class: Metabolism > Amino acid metabolism
